Fatty acid elongation in Streptococcus pyogenes M1 GAS
Subsystem of 160490.10 (emmamglass/PATHGENN), a genome-scale metabolic model of Streptococcus pyogenes M1 GAS. It holds 9 reactions and 5 genes.
The model file names no subsystems; reactions are grouped by the subsystem or pathway that their identifiers have in BiGG, VMH, KEGG or MetaCyc, so a group may be only a fragment of its pathway.
Identifiers like cyb:CYB_0112 are KEGG genes, often of other species, which seem to stand in for this genome's matching genes.

1. Palmitoyl-Coa Deacylase, EC 3.1.2.2, 3.1.2.22
   H2O + Palmitoyl-CoA => CoA + H+ + Palmitate  (cytosol)
   Genes: cyb:CYB_0112

2. Acetyl-Coa C-Acyltransferase, Putative / 3-Ketoacyl-Coa Thiolase, Putative, EC 2.3.1.16, 2.3.1.9
   Acetyl-CoA + Butyryl-CoA <=> 3-Oxohexanoyl-CoA + CoA  (cytosol)
   Genes: spy:SPy_0524 or spy:SPy_1637 or spy:SPy_0140

3. Enoyl-Coa Hydratase (C8:0), EC 4.2.1.17, 4.2.1.74
   (S)-Hydroxyoctanoyl-CoA <=> (2E)-Octenoyl-CoA + H2O  (cytosol)
   Genes: dex:HWD60_13890

4. Enoyl-Coa Hydratase (C6:0), EC 4.2.1.-, 4.2.1.17, 4.2.1.74
   (S)-Hydroxyhexanoyl-CoA <=> (2E)-Hexenoyl-CoA + H2O  (cytosol)
   Genes: dex:HWD60_13890

5. Enoyl-Coa Hydratase (C14:0), EC 4.2.1.17, 4.2.1.74
   (S)-3-Hydroxytetradecanoyl-CoA <=> (2E)-Tetradecenoyl-CoA + H2O  (cytosol)
   Genes: dex:HWD60_13890

6. Enoyl-Coa Hydratase (C12:0), EC 4.2.1.17, 4.2.1.74
   (S)-3-Hydroxydodecanoyl-CoA <=> (2E)-Dodecenoyl-CoA + H2O  (cytosol)
   Genes: dex:HWD60_13890

7. Enoyl-Coa Hydratase (C10:0), EC 4.2.1.17, 4.2.1.74
   (S)-Hydroxydecanoyl-CoA <=> (2E)-Decenoyl-CoA + H2O  (cytosol)
   Genes: dex:HWD60_13890

8. (3S)-3-Hydroxyacyl-CoA hydro-lyase, EC 4.2.1.-, 4.2.1.134, 4.2.1.17
   (S)-3-Hydroxyacyl-CoA <=> trans-2-Enoyl-CoA + H2O  (cytosol)
   Genes: dex:HWD60_13890

9. Enoyl-Coa Hydratase (C16:0), EC 4.2.1.17, 4.2.1.74
   (S)-3-Hydroxyhexadecanoyl-CoA <=> (2E)-Hexadecenoyl-CoA + H2O  (cytosol)
   Genes: dex:HWD60_13890